Stanieria-Cyanosphaera (paromita98/RECONSTRUCTION-OF-GENOME-SCALE-METABOLIC-MODEL): dZTP biosynthesis
Organism: Stanieria cyanosphaera
31 reactions and 2 genes.

1. NAD+ phosphohydrolase, EC 3.6.1.9, 3.6.1.19
   H2O + NAD → 2 H+ + AMP + Nicotinamide ribonucleotide  (cytosol)

2. ATP:2'-deoxy-5-hydroxymethylcytidine-5'-diphosphate phosphotransferase, EC 2.7.4.6
   ATP + 2'-Deoxy-5-hydroxymethylcytidine-5'-diphosphate ⇌ ADP + 2'-Deoxy-5-hydroxymethylcytidine-5'-triphosphate  (cytosol)

3. ATP:UDP phosphotransferase, EC 2.7.4.6
   ATP + UDP ⇌ ADP + UTP  (cytosol)

4. Uridine triphosphate pyrophosphohydrolase, EC 3.6.1.9, 3.6.1.19
   H2O + UTP → PPi + 2 H+ + UMP  (cytosol)

5. FAD nucleotidohydrolase, EC 3.6.1.9, 3.6.1.19
   H2O + FAD → 2 H+ + AMP + FMN  (cytosol)

6. UDP-glucose glucophosphohydrolase, EC 3.6.1.9, 3.6.1.19
   H2O + UDP-glucose → 2 H+ + UMP + Glucose-1-phosphate  (cytosol)

7. ATP:GDP phosphotransferase, EC 2.7.4.6
   ATP + GDP ⇌ ADP + GTP  (cytosol)

8. ATP:nucleoside-diphosphate phosphotransferase, EC 2.7.4.6
   ATP + NDP ⇌ ADP + NTP  (cytosol)

9. GTP diphosphohydrolase (diphosphate-forming), EC 3.6.1.9, 3.6.1.19
   H2O + GTP → PPi + 2 H+ + GMP  (cytosol)

10. ATP:GMP phosphotransferase, EC 2.7.4.8
   H+ + ATP + GMP ⇌ ADP + GDP  (cytosol)
   Genes: NC_019748_1_2319306_2318761

11. 3'-phosphoadenylyl-sulfate sulfohydrolase, EC 3.6.1.9, 3.6.1.19
   H2O + 3-phosphoadenylylsulfate → 2 H+ + Adenosine 3-5-bisphosphate + Sulfate  (cytosol)

12. ATP:CDP phosphotransferase, EC 2.7.4.6
   ATP + CDP ⇌ ADP + CTP  (cytosol)

13. ATP:IDP phosphotransferase, EC 2.7.4.6
   ATP + IDP ⇌ ADP + ITP  (cytosol)

14. Inosine 5'-triphosphate pyrophosphohydrolase, EC 3.6.1.9, 3.6.1.19
   H2O + ITP → PPi + 2 H+ + IMP  (cytosol)

15. N6-(1,2-dicarboxyethyl)AMP AMP-lyase (fumarate-forming), EC 4.3.2.2
   Adenylosuccinate ⇌ AMP + Fumarate  (cytosol)
   Genes: NC_019748_1_327183_325891

16. 1-(5'-Phosphoribosyl)-5-amino-4-(N-succinocarboxamide)-imidazole AMP-lyase, EC 4.3.2.2
   SAICAR ⇌ H+ + Fumarate + AICAR  (cytosol)
   Genes: NC_019748_1_327183_325891

17. ATP:dADP phosphotransferase, EC 2.7.4.6
   ATP + dADP ⇌ ADP + dATP  (cytosol)

18. ATP:dTDP phosphotransferase, EC 2.7.4.6
   ATP + dTDP ⇌ ADP + TTP  (cytosol)

19. ATP:dCDP phosphotransferase, EC 2.7.4.6
   ATP + dCDP ⇌ ADP + dCTP  (cytosol)

20. ATP:dUDP phosphotransferase, EC 2.7.4.6
   ATP + dUDP ⇌ ADP + dUTP  (cytosol)

21. dUTP nucleotidohydrolase, EC 3.6.1.9, 3.6.1.19
   H2O + dUTP → PPi + 2 H+ + dUMP  (cytosol)

22. XTP pyrophosphohydrolase, EC 3.6.1.9, 3.6.1.19
   H2O + XTP → PPi + 2 H+ + XMP  (cytosol)

23. Deamino-NAD+ nucleotidohydrolase, EC 3.6.1.9, 3.6.1.19
   H2O + Deamido-NAD → 2 H+ + AMP + Nicotinate ribonucleotide  (cytosol)

24. Dephospho-CoA nucleotidohydrolase, EC 3.6.1.9, 3.6.1.19
   H2O + Dephospho-CoA → 2 H+ + AMP + Phosphopantetheine  (cytosol)

25. ATP:dIDP phosphotransferase, EC 2.7.4.6
   ATP + dIDP ⇌ ADP + dITP  (cytosol)

26. 2'-Deoxyinosine-5'-triphosphate pyrophosphohydrolase, EC 3.6.1.9, 3.6.1.19
   H2O + dITP → PPi + 2 H+ + dIMP  (cytosol)

27. Dinucleotide nucleotidohydrolase, EC 3.6.1.9, 3.6.1.19
   H2O + Dinucleotide → 2 Mononucleotide  (cytosol)

28. inosine triphosphate pyrophosphatase, EC 3.6.1.9, 3.6.1.19
   H2O + 6-Thioinosine-5'-triphosphate → PPi + H+ + 6-Thioinosine 5'-monophosphate  (cytosol)

29. 2'-Deoxyguanosine 5'-triphosphate diphosphohydrolase, EC 3.6.1.9, 3.6.1.19
   H2O + dGTP → PPi + 2 H+ + dGMP  (cytosol)

30. ATP:(d)GMP phosphotransferase, EC 2.7.4.8
   H+ + ATP + dGMP ⇌ ADP + dGDP  (cytosol)
   Genes: NC_019748_1_2319306_2318761

31. ATP:dGDP phosphotransferase, EC 2.7.4.6
   ATP + dGDP ⇌ ADP + dGTP  (cytosol)

Genes: NC_019748_1_2319306_2318761, NC_019748_1_327183_325891